zeta_proteobacterium_SCGC_AB-137-I08_SEED_model (sandialabs/RetSynth): Fructose and mannose metabolism
Organism: an organism or community that the file does not name
6 reactions and 9 genes.
The model file names no subsystems; reactions are grouped by the subsystem or pathway that their identifiers have in BiGG, VMH, KEGG or MetaCyc, so a group may be only a fragment of its pathway.

1. GDP-L-fucose:NADP+ 4-oxidoreductase (3,5-epimerizing), EC 1.1.1.271
   NADP + GDP-L-fucose ⇌ H+ + GDP-4-dehydro-D-rhamnose + NADPH  (cytosol_0)
   Genes: kb|g.29778.CDS.1572 or kb|g.29778.CDS.735

2. D-Fructose 1-phosphate D-glyceraldehyde-3-phosphate-lyase, EC 4.1.2.13
   D-fructose-1-phosphate ⇌ D-Glyceraldehyde + Glycerone-phosphate  (cytosol_0)
   Genes: kb|g.29778.CDS.2069

3. D-Mannose 6-phosphate 1,6-phosphomutase, EC 5.4.2.8
   D-mannose-6-phosphate ⇌ D-Mannose1-phosphate  (cytosol_0)
   Genes: kb|g.29778.CDS.1454 or kb|g.29778.CDS.1511

4. GDP:D-mannose-1-phosphate guanylyltransferase, EC 2.7.7.22
   D-Mannose1-phosphate + GDP ⇌ H+ + Phosphate + GDP-mannose  (cytosol_0)
   Genes: kb|g.29778.CDS.1717

5. GTP:alpha-D-mannose-1-phosphate guanylyltransferase, EC 2.7.7.13
   D-Mannose1-phosphate + GTP ⇌ GDP-mannose + PPi  (cytosol_0)
   Genes: kb|g.29778.CDS.443

6. GDPmannose 4,6-hydro-lyase, EC 4.2.1.47
   GDP-mannose → H2O + GDP-4-dehydro-D-rhamnose  (cytosol_0)
   Genes: kb|g.29778.CDS.1800 or kb|g.29778.CDS.39

Genes: kb|g.29778.CDS.1572, kb|g.29778.CDS.735, kb|g.29778.CDS.1717, kb|g.29778.CDS.443, kb|g.29778.CDS.2069, kb|g.29778.CDS.1800, kb|g.29778.CDS.39, kb|g.29778.CDS.1454, kb|g.29778.CDS.1511